Pyruvate metabolism in Pseudomonas putida KT2440
Subsystem of m9-EX_glc_e7.44-imipenem_60minContext_Model (extrevaro/e-merlin), a genome-scale metabolic model of Pseudomonas putida KT2440. It holds 5 reactions and 10 genes.
The model file names no subsystems; reactions are grouped by the subsystem or pathway that their identifiers have in BiGG, VMH, KEGG or MetaCyc, so a group may be only a fragment of its pathway.

1. Acetyl-CoA synthetase (ACS), EC 6.2.1.1
   Acetate + ATP C10H12N5O13P3 + Coenzyme A -> Acetyl-CoA + AMP C10H12N5O7P + Diphosphate  (cytosol)
   Genes: PP_3071 or PP_4487 or PP_4702

2. Acetaldehyde dehydrogenase (acetylating) (ACALD), EC 1.2.1.10
   Acetaldehyde + Coenzyme A + Nicotinamide adenine dinucleotide <-> Acetyl-CoA + H+ + Nicotinamide adenine dinucleotide - reduced  (cytosol)
   Genes: pWW0_093

3. (S)-Malate:(acceptor) oxidoreductase (DMALRED), EC 1.1.5.4
   Flavin adenine dinucleotide oxidized + L-Malate -> Flavin adenine dinucleotide reduced + Oxaloacetate  (cytosol)
   Genes: PP_0751 or PP_1251 or PP_2925

4. Oxaloacetate decarboxylase (OAADC), EC 1.1.1.38, 1.1.1.40, 4.1.1.3
   H+ + Oxaloacetate -> CO2 + Pyruvate  (cytosol)
   Genes: PP_1024

5. Alcohol dehydrogenase (ethanol) (ALCD2x), EC 1.1.1.1, 1.1.1.71
   Ethanol + Nicotinamide adenine dinucleotide <-> Acetaldehyde + H+ + Nicotinamide adenine dinucleotide - reduced  (cytosol)
   Genes: PP_1616 or PP_3839

Genes: PP_3071, PP_4487, PP_4702, PP_1024, PP_0751, PP_1251, PP_2925, pWW0_093, PP_1616, PP_3839